# Cardiolipin Biosynthesis CL(8:0/14:0/i-14:0/25:0) (SMP0230378)

Organism: Homo sapiens
Category: Metabolite Pathway / Metabolic

## Description
Cardiolipin (CL) is an important component of the inner mitochondrial membrane where it constitutes about 20% of the total lipid composition. It is essential for the optimal function of numerous enzymes that are involved in mitochondrial energy metabolism (Wikipedia). Cardiolipin biosynthesis occurs mainly in the mitochondria, but there also exists an alternative synthesis route for CDP-diacylglycerol that takes place in the endoplasmic reticulum. This second route may supplement this pathway. All membrane-localized enzymes are coloured dark green in the image. First, dihydroxyacetone phosphate (or glycerone phosphate) from glycolysis is used by the cytosolic enzyme glycerol-3-phosphate dehydrogenase [NAD(+)] to synthesize sn-glycerol 3-phosphate. Second, the mitochondrial outer membrane enzyme glycerol-3-phosphate acyltransferase esterifies an acyl-group to the sn-1 position of sn-glycerol 3-phosphate to form 1-acyl-sn-glycerol 3-phosphate (lysophosphatidic acid or LPA). Third, the enzyme 1-acyl-sn-glycerol-3-phosphate acyltransferase converts LPA into phosphatidic acid (PA or 1,2-diacyl-sn-glycerol 3-phosphate) by esterifying an acyl-group to the sn-2 position of the glycerol backbone. PA is then transferred to the inner mitochondrial membrane to continue cardiolipin synthesis. Fourth, magnesium-dependent phosphatidate cytidylyltransferase catalyzes the conversion of PA into CDP-diacylglycerol. Fifth, CDP-diacylglycerol--glycerol-3-phosphate 3-phosphatidyltransferase synthesizes phosphatidylglycerophosphate (PGP). Sixth, phosphatidylglycerophosphatase and protein-tyrosine phosphatase dephosphorylates PGP to form phosphatidylglycerol (PG). Last, cardiolipin synthase catalyzes the synthesis of cardiolipin by transferring a phosphatidyl group from a second CDP-diacylglycerol to PG. It requires a divalent metal cation cofactor.

## Proteins
Glycerol-3-phosphate dehydrogenase [NAD(+)], cytoplasmic (GPD1, P21695); 1-Acyl-sn-glycerol-3-phosphate acyltransferase epsilon (AGPAT5, Q9NUQ2); Phosphatidate cytidylyltransferase 2 (CDS2, O95674); CDP-diacylglycerol--glycerol-3-phosphate 3-phosphatidyltransferase, mitochondrial (PGS1, Q32NB8); Phosphatidylglycerophosphatase and protein-tyrosine phosphatase 1 (PTPMT1, Q8WUK0); Cardiolipin synthase (CRLS1, Q9UJA2); Glycerol-3-phosphate acyltransferase

## Genes in the diagram
GPAM

## Metabolites
Coenzyme A; Cytidine monophosphate; Cytidine triphosphate; Dihydroxyacetone phosphate; Glycerol 3-phosphate; Hydrogen Ion; LysoPA(8:0/0:0); NAD; NADH; Octanoyl-CoA; PA(8:0/14:0); PG(16:0/16:0); Phosphate; Pyrophosphate; Tetradecanoyl-CoA ; Water

## Reactions among these elements
1. Dihydroxyacetone phosphate + NADH => Glycerol 3-phosphate + NAD; catalyst: Glycerol-3-phosphate dehydrogenase [NAD(+)], cytoplasmic (GPD1)
2. Octanoyl-CoA + Glycerol 3-phosphate => Coenzyme A + LysoPA(8:0/0:0); catalyst: Glycerol-3-phosphate acyltransferase (GPAM)
3. LysoPA(8:0/0:0) + Tetradecanoyl-CoA  => Coenzyme A + PA(8:0/14:0); catalyst: 1-Acyl-sn-glycerol-3-phosphate acyltransferase epsilon

## References
PMID 16678169, PMID 21173190, PMID 22409430, PMID 18238778, PMID 24549054, PMID 7772607, PMID 14702039, PMID 17974005